rosmarinic acid biosynthesis I in Hyphomicrobium nitrativorans
Subsystem of Hyphomicrobium-nitrativorans (paromita98/RECONSTRUCTION-OF-GENOME-SCALE-METABOLIC-MODEL), a genome-scale metabolic model of Hyphomicrobium nitrativorans. It holds 12 reactions and 1 gene.

reaction | equation | compartment | EC | gene rule | PMID
rxn00483_c0: L-Tryptophan:2-oxoglutarate aminotransferase | 2-Oxoglutarate + L-Tryptophan <=> L-Glutamate + Indolepyruvate | cytosol | 2.6.1.1, 2.6.1.57, 2.6.1.27 | NC_022997_1_1912872_1914077 | -
rxn01947_c0: 5-Hydroxy-L-tryptophan:2-oxoglutarate aminotransferase | 2-Oxoglutarate + 5-Hydroxy-L-tryptophan <=> L-Glutamate + 5-Hydroxyindolepyruvate | cytosol | 2.6.1.1, 2.6.1.57, 2.6.1.27 | NC_022997_1_1912872_1914077 | -
rxn00997_c0: Phenyllactate:NAD+ oxidoreductase | NAD + PLCT <=> H+ + NADH + Phenylpyruvate | cytosol | 1.1.1.110, 1.1.1.222 | - | -
rxn00998_c0: Phenyllactate:NADP+ oxidoreductase | NADP + PLCT <=> H+ + NADPH + Phenylpyruvate | cytosol | 1.1.1.110, 1.1.1.222 | - | -
rxn01182_c0: 4-Coumarate:CoA ligase (AMP-forming) | ATP + CoA + 4-Coumarate => H+ + AMP + PPi + 4-Coumaroyl-CoA | cytosol | 6.2.1.12 | - | -
rxn01427_c0: Caffeate:CoA ligase (AMP-forming) | ATP + CoA + Caffeate => H+ + AMP + PPi + Caffeoyl-CoA | cytosol | 6.2.1.12 | - | -
rxn01571_c0: Ferulate:CoA ligase (AMP-forming) | ATP + CoA + Ferulate => H+ + AMP + PPi + Feruloyl-CoA | cytosol | 6.2.1.34 | - | -
rxn01590_c0: Sinapate:CoA ligase (AMP-forming) | ATP + CoA + Sinapate => H+ + AMP + PPi + Sinapoyl-CoA | cytosol | 6.2.1.12 | - | -
rxn01613_c0: trans-Cinnamate:CoA ligase (AMP-forming) | ATP + CoA + (E)-Cinnamate => H+ + AMP + PPi + Cinnamoyl-CoA | cytosol | 6.2.1.12 | - | -
rxn02392_c0: 4-hydroxyphenyllactate:NAD+ oxidoreductase | NAD + HPL <=> H+ + NADH + p-hydroxyphenylpyruvate | cytosol | 1.1.1.110, 1.1.1.222 | - | -
rxn02394_c0: 4-Hydroxyphenyllactate:NADP+ oxidoreductase | NADP + HPL <=> H+ + NADPH + p-hydroxyphenylpyruvate | cytosol | 1.1.1.110, 1.1.1.222 | - | -
rxn04437_c0: 4-coumarate:CoA ligase (AMP-forming) | ATP + CoA + 5-Hydroxyferulate => AMP + PPi + 5-Hydroxyferuloyl-CoA | cytosol | 6.2.1.12 | - | -